Valine, Leucine, and Isoleucine Metabolism in an organism or community that the file does not name
Subsystem of iEcHS_1320 (pascalaldo/bigg_models_data), a genome-scale metabolic model of an organism or community that the file does not name. It holds 16 reactions and 15 genes.

reaction | equation | compartment | EC | gene rule | PMID
dihydroxy-acid dehydratase (2,3-dihydroxy-3-methylbutanoate) | (R)-2,3-Dihydroxy-3-methylbutanoate → H2O + 3-Methyl-2-oxobutanoate | cytosol | 4.2.1.9 | EcHS_A3988 | -
2-isopropylmalate synthase | 3-Methyl-2-oxobutanoate + H2O + Acetyl-CoA → Coenzyme A + 3-Carboxy-3-hydroxy-4-methylpentanoate + H+ | cytosol | 2.3.3.13 | EcHS_A0079 | -
2-isopropylmalate hydratase | 2-Isopropylmaleate + H2O ⇌ 3-Carboxy-3-hydroxy-4-methylpentanoate | cytosol | 4.2.1.33 | EcHS_A0076 and EcHS_A0077 | -
valine transaminase | 2-Oxoglutarate + L-Valine ⇌ 3-Methyl-2-oxobutanoate + L-Glutamate | cytosol | 2.6.1.42, 2.6.1.6 | EcHS_A3987 | -
Valine-pyruvate aminotransferase | 3-Methyl-2-oxobutanoate + L-Alanine ⇌ Pyruvate + L-Valine | cytosol | 2.6.1.66 | EcHS_A3775 | -
2-aceto-2-hydroxybutanoate synthase | Pyruvate + 2-Oxobutanoate + H+ → CO2 + (S)-2-Aceto-2-hydroxybutanoate | cytosol | 2.2.1.6 | (EcHS_A3883 and EcHS_A3884) or (EcHS_A0083 and EcHS_A0084) | -
ketol-acid reductoisomerase (2-Acetolactate) | Nicotinamide adenine dinucleotide phosphate - reduced + H+ + (S)-2-Aceto-2-hydroxybutanoate ⇌ (R)-2,3-Dihydroxy-3-methylpentanoate + Nicotinamide adenine dinucleotide phosphate | cytosol | 1.1.1.86 | EcHS_A3990 | -
Dihydroxy-acid dehydratase (2,3-dihydroxy-3-methylpentanoate) | (R)-2,3-Dihydroxy-3-methylpentanoate → (S)-3-Methyl-2-oxopentanoate + H2O | cytosol | 4.2.1.9 | EcHS_A3988 | -
isoleucine transaminase | 2-Oxoglutarate + L-Isoleucine ⇌ L-Glutamate + (S)-3-Methyl-2-oxopentanoate | cytosol | 2.6.1.42 | EcHS_A3987 | -
leucine transaminase (irreversible) | 4-Methyl-2-oxopentanoate + L-Glutamate → 2-Oxoglutarate + L-Leucine | cytosol | 2.6.1.42, 2.6.1.6, 2.6.1.67 | EcHS_A3987 or EcHS_A4294 | -
acetolactate synthase | 2 Pyruvate + H+ → CO2 + (S)-2-Acetolactate | cytosol | 2.2.1.6 | (EcHS_A3883 and EcHS_A3884) or (EcHS_A0083 and EcHS_A0084) | -
ketol-acid reductoisomerase (2,3-dihydroxy-3-methylbutanoate) | Nicotinamide adenine dinucleotide phosphate + (R)-2,3-Dihydroxy-3-methylbutanoate ⇌ Nicotinamide adenine dinucleotide phosphate - reduced + (S)-2-Acetolactate + H+ | cytosol | 1.1.1.383, 1.1.1.86 | EcHS_A3990 | -
3-isopropylmalate dehydrogenase | Nicotinamide adenine dinucleotide + 3-Carboxy-2-hydroxy-4-methylpentanoate → Nicotinamide adenine dinucleotide - reduced + 3-Carboxy-4-methyl-2-oxopentanoate + H+ | cytosol | 1.1.1.85 | EcHS_A0078 | -
2-Oxo-4-methyl-3-carboxypentanoate decarboxylation | 3-Carboxy-4-methyl-2-oxopentanoate + H+ → 4-Methyl-2-oxopentanoate + CO2 | cytosol | 1.1.1.85 | none (spontaneous) | -
3-isopropylmalate dehydratase | 3-Carboxy-2-hydroxy-4-methylpentanoate ⇌ 2-Isopropylmaleate + H2O | cytosol | 4.2.1.33 | EcHS_A0076 and EcHS_A0077 | -
L-threonine deaminase | L-Threonine → 2-Oxobutanoate + Ammonium | cytosol | 4.3.1.19 | EcHS_A3305 or EcHS_A3989 | -